One subsystem of output_orthofinder_from_ec042 (PaulineGHG/aucomana), a genome-scale metabolic model of an organism or community that the file does not name: 5 reactions and 7 genes.

reaction | equation | compartment | EC | gene rule | PMID
Glucokinase | D-glucopyranose + ATP → D-glucopyranose 6-phosphate + ADP + H+ | cytosol | - | UTI89_C2720 | -
glucose-6-phosphate isomerase | D-glucopyranose 6-phosphate ⇌ β-D-fructofuranose 6-phosphate | cytosol | - | UTI89_C4593 | -
6-phosphofructokinase isozyme 1 | ATP + β-D-fructofuranose 6-phosphate → H+ + ADP + β-D-fructose 1,6-bisphosphate | cytosol | - | (UTI89_C4499) or (UTI89_C1916) | -
fructose-bisphosphate aldolase class 2 | β-D-fructose 1,6-bisphosphate ⇌ glycerone phosphate + D-glyceraldehyde 3-phosphate | cytosol | - | (UTI89_C3308) or (UTI89_C2371) | -
glycerol-3-phosphate dehydrogenase | glycerone phosphate + NADH + H+ → sn-glycerol 3-phosphate + NAD+ | cytosol | - | UTI89_C4149 | -

Subsystem: 1,3-propanediol biosynthesis (engineered)